A KEGG organism pathway
Organism: Agrobacterium sp. CGMCC 11546 (Prokaryotes > Bacteria > Alphaproteobacteria > Agrobacterium)
Derived from the reference map by orthology, which does not show that the pathway is active here.
Only part of this genome's gene assignments is listed here.

[Reactions]
* Acetyl-CoA <=> Acetoacetyl-CoA. 2 Acetyl-CoA <=> CoA + Acetoacetyl-CoA (R00238, EC 2.3.1.9). Catalysed by acetyl-CoA C-acetyltransferase: GSF67_00830.
* Acetoacetate <=> (R)-3-Hydroxybutanoate. (R)-3-Hydroxybutanoate + NAD+ <=> Acetoacetate + NADH + H+ (R01361, EC 1.1.1.30). Catalysed by 3-hydroxybutyrate dehydrogenase: GSF67_18620.
* Succinate <=> Fumarate. Quinone + Succinate <=> Hydroquinone + Fumarate (R02164, EC 1.3.5.1). Catalysed by succinate dehydrogenase flavoprotein subunit: GSF67_12845; succinate dehydrogenase iron-sulfur subunit: sdhB (GSF67_12840); succinate dehydrogenase cytochrome b subunit: sdhC (GSF67_12855); succinate dehydrogenase membrane anchor subunit: sdhD (GSF67_12850).
* Pyruvate => (S)-2-Acetolactate. (S)-2-Acetolactate + CO2 <=> 2 Pyruvate (R00226, EC 2.2.1.6). Catalysed by acetolactate synthase I/III small subunit: ilvN (GSF67_09665).
* (R)-Acetoin <=> (R,R)-Butane-2,3-diol. (R,R)-Butane-2,3-diol + NAD+ <=> (R)-Acetoin + NADH + H+ (R02946, EC 1.1.1.4). Catalysed by (R,R)-butanediol dehydrogenase / meso-butanediol dehydrogenase / diacetyl reductase: GSF67_15900; meso-butanediol dehydrogenase / (S,S)-butanediol dehydrogenase / diacetyl reductase: GSF67_08980.
* Diacetyl => (R)-Acetoin. (R)-Acetoin + NAD+ <=> Diacetyl + NADH + H+ (R02855, EC 1.1.1.303). Catalysed by (R,R)-butanediol dehydrogenase / meso-butanediol dehydrogenase / diacetyl reductase: GSF67_15900; meso-butanediol dehydrogenase / (S,S)-butanediol dehydrogenase / diacetyl reductase: GSF67_08980.
* Diacetyl => (S)-Acetoin. Diacetyl + NADH + H+ <=> (S)-Acetoin + NAD+ (R09078, EC 1.1.1.304). Catalysed by meso-butanediol dehydrogenase / (S,S)-butanediol dehydrogenase / diacetyl reductase: GSF67_08980.
* (S)-Acetoin <=> (S,S)-Butane-2,3-diol. (S,S)-Butane-2,3-diol + NAD+ <=> (S)-Acetoin + NADH + H+ (R03707, EC 1.1.1.76). Catalysed by meso-butanediol dehydrogenase / (S,S)-butanediol dehydrogenase / diacetyl reductase: GSF67_08980.
* Poly-beta-hydroxybutyrate <=> (R)-3-((R)-3-Hydroxybutanoyloxy)butanoate. Poly-beta-hydroxybutyrate + H2O <=> Poly[(R)-3-hydroxybutanoate]x + (R)-3-((R)-3-Hydroxybutanoyloxy)butanoate (R05118, EC 3.1.1.75). Catalysed by poly(3-hydroxybutyrate) depolymerase: phaZ (GSF67_13875).
* meso-2,3-Butanediol <=> (S)-Acetoin. meso-2,3-Butanediol + NAD+ <=> (S)-Acetoin + NADH + H+ (R10504, EC 1.1.1.-). Catalysed by (R,R)-butanediol dehydrogenase / meso-butanediol dehydrogenase / diacetyl reductase: GSF67_15900.
* meso-2,3-Butanediol <=> (R)-Acetoin. meso-2,3-Butanediol + NAD+ <=> (R)-Acetoin + NADH + H+ (R10505, EC 1.1.1.-). Catalysed by meso-butanediol dehydrogenase / (S,S)-butanediol dehydrogenase / diacetyl reductase: GSF67_08980.

The pathway described above: Butanoate metabolism - Agrobacterium sp. CGMCC 11546
KEGG pathway agrc00650
Class: Metabolism > Carbohydrate metabolism
